Pathway: Carbon metabolism - Streptococcus alactolyticus
KEGG pathway sacy01200
Organism: Streptococcus alactolyticus (Prokaryotes > Bacteria > Bacilli > Streptococcus)
Genes are placed on KEGG's reference pathway by orthology. The organism may not use every step.
Class: Pathway map

## Glycolysis (Embden-Meyerhof pathway), glucose => pyruvate (module M00001, complete in this genome)
1. alpha-D-Glucose => alpha-D-Glucose 6-phosphate. ATP + alpha-D-Glucose <=> ADP + alpha-D-Glucose 6-phosphate (R01786, EC 2.7.1.2). Catalysed by glucokinase: O6R09_02470.
2. alpha-D-Glucose 6-phosphate <=> D-Fructose 6-phosphate (R13199, EC 5.3.1.9). Catalysed by glucose-6-phosphate isomerase: O6R09_08635.
3. D-Fructose 6-phosphate => D-Fructose 1,6-bisphosphate. ATP + D-Fructose 6-phosphate <=> ADP + D-Fructose 1,6-bisphosphate (R00756, EC 2.7.1.11). Catalysed by 6-phosphofructokinase 1: pfkA (O6R09_05115).
4. D-Fructose 1,6-bisphosphate <=> Glycerone phosphate + D-Glyceraldehyde 3-phosphate (R01068, EC 4.1.2.13). Catalysed by fructose-bisphosphate aldolase, class II: O6R09_01400.
5. Glycerone phosphate <=> D-Glyceraldehyde 3-phosphate. D-Glyceraldehyde 3-phosphate <=> Glycerone phosphate (R01015, EC 5.3.1.1). Catalysed by triosephosphate isomerase (TIM): tpiA (O6R09_06450).
6. D-Glyceraldehyde 3-phosphate <=> 3-Phospho-D-glyceroyl phosphate. D-Glyceraldehyde 3-phosphate + Orthophosphate + NAD+ <=> 3-Phospho-D-glyceroyl phosphate + NADH + H+ (R01061, EC 1.2.1.12). Catalysed by glyceraldehyde 3-phosphate dehydrogenase (phosphorylating): gap (O6R09_08145).
7. 3-Phospho-D-glyceroyl phosphate <=> 3-Phospho-D-glycerate. ATP + 3-Phospho-D-glycerate <=> ADP + 3-Phospho-D-glyceroyl phosphate (R01512, EC 2.7.2.3). Catalysed by phosphoglycerate kinase: O6R09_08140.
8. 3-Phospho-D-glycerate <=> 2-Phospho-D-glycerate. 2-Phospho-D-glycerate <=> 3-Phospho-D-glycerate (R01518, EC 5.4.2.11). Catalysed by 2,3-bisphosphoglycerate-dependent phosphoglycerate mutase: O6R09_02750.
9. 2-Phospho-D-glycerate <=> Phosphoenolpyruvate. 2-Phospho-D-glycerate <=> Phosphoenolpyruvate + H2O (R00658, EC 4.2.1.11). Catalysed by enolase 1/2/3: eno (O6R09_06160).
10. Phosphoenolpyruvate => Pyruvate. ATP + Pyruvate <=> ADP + Phosphoenolpyruvate (R00200, EC 2.7.1.40). Catalysed by pyruvate kinase: pyk (O6R09_05110).

## Serine biosynthesis, glycerate-3P => serine (module M00020, complete in this genome)
1. 3-Phospho-D-glycerate => 3-Phosphonooxypyruvate. 3-Phospho-D-glycerate + NAD+ <=> 3-Phosphonooxypyruvate + NADH + H+ (R01513, EC 1.1.1.95). Catalysed by D-3-phosphoglycerate dehydrogenase / 2-oxoglutarate reductase: O6R09_07025.
2. 3-Phosphonooxypyruvate => O-Phospho-L-serine. O-Phospho-L-serine + 2-Oxoglutarate <=> 3-Phosphonooxypyruvate + L-Glutamate (R04173, EC 2.6.1.52). Catalysed by phosphoserine aminotransferase: serC (O6R09_07035).
3. O-Phospho-L-serine => L-Serine. O-Phospho-L-serine + H2O <=> L-Serine + Orthophosphate (R00582, EC 3.1.3.3). Catalysed by phosphoserine phosphatase: serB (O6R09_06215).

## Citrate cycle, first carbon oxidation, oxaloacetate => 2-oxoglutarate (module M00010, complete in this genome)
1. Oxaloacetate + Acetyl-CoA <=> Citrate. Citrate + CoA <=> Acetyl-CoA + H2O + Oxaloacetate (R00351, EC 2.3.3.1). Catalysed by citrate synthase: O6R09_02995.
2. Citrate => Isocitrate. Citrate <=> cis-Aconitate + H2O (R01325, EC 4.2.1.3). Catalysed by aconitate hydratase: acnA (O6R09_02990). Then: Isocitrate <=> cis-Aconitate + H2O (R01900, EC 4.2.1.3). Catalysed by aconitate hydratase: acnA. Alternatively: Citrate <=> Isocitrate (R01324, EC 4.2.1.3). Catalysed by aconitate hydratase: acnA.
3. Isocitrate => 2-Oxoglutarate. Isocitrate + NADP+ <=> Oxalosuccinate + NADPH + H+ (R01899, EC 1.1.1.42). Catalysed by isocitrate dehydrogenase: icd (O6R09_03000). Then: Oxalosuccinate <=> 2-Oxoglutarate + CO2 (R00268, EC 1.1.1.42). Catalysed by isocitrate dehydrogenase: icd. Alternatively: Isocitrate + NADP+ <=> 2-Oxoglutarate + CO2 + NADPH + H+ (R00267, EC 1.1.1.42). Catalysed by isocitrate dehydrogenase: icd.

## Cysteine biosynthesis, serine => cysteine (module M00021, complete in this genome)
1. L-Serine => O-Acetyl-L-serine. L-Serine + Acetyl-CoA <=> O-Acetyl-L-serine + CoA (R00586, EC 2.3.1.30). Catalysed by serine O-acetyltransferase: cysE (O6R09_01020).
2. O-Acetyl-L-serine + Hydrogen sulfide => L-Cysteine. O-Acetyl-L-serine + Hydrogen sulfide <=> L-Cysteine + Acetate (R00897, EC 2.5.1.47). Catalysed by cysteine synthase: cysK (O6R09_02135).

## Phosphate acetyltransferase-acetate kinase pathway, acetyl-CoA => acetate (module M00579, complete in this genome)
1. Acetyl-CoA <=> Acetyl phosphate. Acetyl-CoA + Orthophosphate <=> CoA + Acetyl phosphate (R00230, EC 2.3.1.8). Catalysed by phosphate acetyltransferase: pta (O6R09_04700).
2. Acetyl phosphate <=> Acetate. ATP + Acetate <=> ADP + Acetyl phosphate (R00315, EC 2.7.2.1). Catalysed by acetate kinase: O6R09_00720.

## Reductive pentose phosphate cycle (Calvin cycle) (module M00165, partly present)
1. CO2 + D-Ribulose 1,5-bisphosphate => 3-Phospho-D-glycerate. Reaction R00024. No gene is listed for this step.
2. 3-Phospho-D-glycerate <=> 3-Phospho-D-glyceroyl phosphate. Reaction R01512 (O6R09_08140), as in step 7 of module M00001.
3. 3-Phospho-D-glyceroyl phosphate <=> D-Glyceraldehyde 3-phosphate. Reaction R01061 (gap), as in step 6 of module M00001.
4. D-Glyceraldehyde 3-phosphate <=> Glycerone phosphate. Reaction R01015 (tpiA), as in step 5 of module M00001.
5. D-Glyceraldehyde 3-phosphate + Glycerone phosphate <=> D-Fructose 1,6-bisphosphate. Reaction R01068 (O6R09_01400), as in step 4 of module M00001.
6. D-Fructose 1,6-bisphosphate => D-Fructose 6-phosphate. Reaction R00762. No gene is listed for this step.
7. D-Fructose 6-phosphate + D-Glyceraldehyde 3-phosphate <=> D-Erythrose 4-phosphate + D-Xylulose 5-phosphate (R01067, EC 2.2.1.1). Catalysed by transketolase: tkt (O6R09_01925).
8. D-Erythrose 4-phosphate + Glycerone phosphate => Sedoheptulose 1,7-bisphosphate. Sedoheptulose 1,7-bisphosphate <=> Glycerone phosphate + D-Erythrose 4-phosphate (R01829, EC 4.1.2.13). Catalysed by fructose-bisphosphate aldolase, class II: O6R09_01400.
9. From the product of step 7: D-Erythrose 4-phosphate + D-Fructose 6-phosphate <=> Sedoheptulose 7-phosphate + D-Glyceraldehyde 3-phosphate. Reaction R08575. No gene is listed for this step.
10. From the product of step 8: Sedoheptulose 1,7-bisphosphate => Sedoheptulose 7-phosphate. Reaction R01845. No gene is listed for this step.
11. Sedoheptulose 7-phosphate + D-Glyceraldehyde 3-phosphate <=> D-Ribose 5-phosphate + D-Xylulose 5-phosphate (R01641, EC 2.2.1.1). Catalysed by transketolase: tkt.
12. D-Ribose 5-phosphate <=> D-Ribulose 5-phosphate (R01056, EC 5.3.1.6). Catalysed by ribose 5-phosphate isomerase A: rpiA (O6R09_03720).
13. From the product of step 11: D-Xylulose 5-phosphate <=> D-Ribulose 5-phosphate. D-Ribulose 5-phosphate <=> D-Xylulose 5-phosphate (R01529, EC 5.1.3.1). Catalysed by ribulose-phosphate 3-epimerase: rpe (O6R09_08185).
14. D-Ribulose 5-phosphate => D-Ribulose 1,5-bisphosphate. Reaction R01523. No gene is listed for this step.

## C4-dicarboxylic acid cycle, phosphoenolpyruvate carboxykinase type (module M00170, partly present)
1. Phosphoenolpyruvate => Oxaloacetate. Orthophosphate + Oxaloacetate <=> H2O + Phosphoenolpyruvate + CO2 (R00345, EC 4.1.1.31). Catalysed by phosphoenolpyruvate carboxylase: ppc (O6R09_06465).
2. Oxaloacetate <=> L-Aspartate. Reaction R00355. No gene is listed for this step.
3. L-Aspartate <=> Oxaloacetate. Reaction R00355. No gene is listed for this step.
4. Oxaloacetate => Phosphoenolpyruvate. ATP + Oxaloacetate <=> ADP + Phosphoenolpyruvate + CO2 (R00341, EC 4.1.1.49). Catalysed by phosphoenolpyruvate carboxykinase (ATP): O6R09_03025.

## Further reactions
- Acetyl-CoA => Malonyl-CoA. ATP + Acetyl-CoA + HCO3- <=> ADP + Orthophosphate + Malonyl-CoA (R00742, EC 6.4.1.2). Catalysed by acetyl-CoA carboxylase, biotin carboxylase subunit: accC (O6R09_01680); acetyl-CoA carboxylase carboxyl transferase subunit alpha: O6R09_01690; acetyl-CoA carboxylase carboxyl transferase subunit beta: accD (O6R09_01685); acetyl-CoA carboxylase biotin carboxyl carrier protein: accB (O6R09_01670).
- Glycine => L-Serine. 5,10-Methylenetetrahydrofolate + Glycine + H2O <=> Tetrahydrofolate + L-Serine (R00945, EC 2.1.2.1). Catalysed by glycine hydroxymethyltransferase: O6R09_04595.
- Glycine => Ammonia. Glycine + Tetrahydrofolate + NAD+ <=> 5,10-Methylenetetrahydrofolate + Ammonia + CO2 + NADH + H+ (R01221, EC 1.4.1.27). Catalysed by dihydrolipoyl dehydrogenase: lpdA (O6R09_03585).
- Formate + Tetrahydrofolate => 10-Formyltetrahydrofolate. Tetrahydrofolate + Formate + ATP <=> ADP + Orthophosphate + 10-Formyltetrahydrofolate (R00943, EC 6.3.4.3). Catalysed by formate--tetrahydrofolate ligase: O6R09_04645.
- 10-Formyltetrahydrofolate => 5,10-Methenyltetrahydrofolate. 5,10-Methenyltetrahydrofolate + H2O <=> 10-Formyltetrahydrofolate + H+ (R01655, EC 3.5.4.9). Catalysed by methylenetetrahydrofolate dehydrogenase (NADP+) / methenyltetrahydrofolate cyclohydrolase: O6R09_02650.
- 5,10-Methenyltetrahydrofolate => 5,10-Methylenetetrahydrofolate. 5,10-Methylenetetrahydrofolate + NADP+ <=> 5,10-Methenyltetrahydrofolate + NADPH (R01220, EC 1.5.1.5). Catalysed by methylenetetrahydrofolate dehydrogenase (NADP+) / methenyltetrahydrofolate cyclohydrolase: O6R09_02650.
- Dihydrolipoylprotein => Lipoylprotein. Dihydrolipoylprotein + NAD+ <=> Lipoylprotein + NADH + H+ (R03815, EC 1.8.1.4). Catalysed by dihydrolipoyl dehydrogenase: lpdA.
- D-Ribose 5-phosphate <=> 5-Phospho-alpha-D-ribose 1-diphosphate. ATP + D-Ribose 5-phosphate <=> AMP + 5-Phospho-alpha-D-ribose 1-diphosphate (R01049, EC 2.7.6.1). Catalysed by ribose-phosphate pyrophosphokinase: O6R09_00265, O6R09_04725.
- (Z)-But-2-ene-1,2,3-tricarboxylate <=> (2S,3R)-3-Hydroxybutane-1,2,3-tricarboxylate. (2S,3R)-3-Hydroxybutane-1,2,3-tricarboxylate <=> (Z)-But-2-ene-1,2,3-tricarboxylate + H2O (R04425, EC 4.2.1.99). Catalysed by aconitate hydratase A / 2-methylisocitrate dehydratase: acnA.
- Pyruvate => Acetyl-CoA. Pyruvate + CoA + NAD+ <=> Acetyl-CoA + CO2 + NADH + H+ (R00209, EC 1.2.1.104). Catalysed by pyruvate dehydrogenase E1 component subunit alpha: O6R09_03570; pyruvate dehydrogenase E1 component subunit beta: O6R09_03575; dihydrolipoyl dehydrogenase: lpdA; pyruvate dehydrogenase E2 component (dihydrolipoyllysine-residue acetyltransferase): O6R09_03580.
- D-Glyceraldehyde 3-phosphate => 3-Phospho-D-glycerate. D-Glyceraldehyde 3-phosphate + NADP+ + H2O <=> 3-Phospho-D-glycerate + NADPH + H+ (R01058, EC 1.2.1.9). Catalysed by glyceraldehyde-3-phosphate dehydrogenase (NADP+): O6R09_03020.
- 2-Oxoglutarate => Succinyl-CoA. 2-Oxoglutarate + CoA + NAD+ <=> Succinyl-CoA + CO2 + NADH + H+ (R08549, EC 1.2.1.105). Catalysed by dihydrolipoyl dehydrogenase: lpdA.
- alpha-D-Glucose 6-phosphate <=> beta-D-Fructose 6-phosphate (R02740, EC 5.3.1.9). Catalysed by glucose-6-phosphate isomerase: O6R09_08635.
- L-Serine => Ammonia + Pyruvate. L-Serine <=> Pyruvate + Ammonia (R00220, EC 4.3.1.17, 4.3.1.19). Catalysed by L-serine dehydratase: sdaAB (O6R09_09080), sdaAA (O6R09_09085); threonine dehydratase: ilvA (O6R09_01495).

## Modules complete in this genome
- Serine biosynthesis, glycerate-3P => serine (M00020)
- Cysteine biosynthesis, serine => cysteine (M00021)
- Citrate cycle, first carbon oxidation, oxaloacetate => 2-oxoglutarate (M00010)
- Glycolysis, core module involving three-carbon compounds (M00002)
- PRPP biosynthesis, ribose-5P => PRPP (M00005)
- Glycolysis (Embden-Meyerhof pathway), glucose => pyruvate (M00001)
- Phosphate acetyltransferase-acetate kinase pathway, acetyl-CoA => acetate (M00579)
- Pyruvate oxidation, pyruvate => acetyl-CoA (M00307)
